De Novo Triacylglycerol Biosynthesis TG(20:3(5Z,8Z,11Z)/22:0/22:4(7Z,10Z,13Z,16Z)) (SMP0067907, PW068917)

Organism: Mus musculus
Category: Metabolite Pathway / Metabolic
Propagated by homology from SMP0023076

Description:
A triglyceride (TG, triacylglycerol, TAG, or triacylglyceride) is an ester derived from glycerol and three fatty acids. Triglycerides are the main constituents of body fat in humans and other animals, as well as vegetable fat. They are also present in the blood to enable the bidirectional transference of adipose fat and blood glucose from the liver, and are a major component of human skin oils (Wikipedia). De novo biosynthesis of triglycerides is also known as the phosphatidic acid pathway, and it is mainly associated with the liver and adipose tissue. All membrane-localized enzymes are coloured dark green in the image. First, dihydroxyacetone phosphate (or glycerone phosphate) from glycolysis is used by the cytosolic enzyme glycerol-3-phosphate dehydrogenase [NAD(+)] to synthesize sn-glycerol 3-phosphate. Second, the mitochondrial outer membrane enzyme glycerol-3-phosphate acyltransferase esterifies an acyl-group to the sn-1 position of sn-glycerol 3-phosphate to form 1-acyl-sn-glycerol 3-phosphate (lysophosphatidic acid or LPA). The next three steps are localized to the endoplasmic reticulum membrane. The enzyme 1-acyl-sn-glycerol-3-phosphate acyltransferase converts LPA into phosphatidic acid (1,2-diacyl-sn-glycerol 3-phosphate) by esterifying an acyl-group to the sn-2 position of the glycerol backbone. Next, magnesium-dependent phosphatidate phosphatase catalyzes the conversion of phosphatidic acid into diacylglycerol. Last, the enzyme diacylglycerol O-acyltransferase synthesizes triacylglycerol from diacylglycerol and a fatty acyl-CoA.

Reactions and transport:
1. NADH + Dihydroxyacetone phosphate + Hydrogen Ion => NAD + Glycerol 3-phosphate; enzyme: Glycerol-3-phosphate dehydrogenase [NAD(+)], cytoplasmic (Gpd1)
2. Meadoyl-CoA + Glycerol 3-phosphate => Coenzyme A + LPA(20:3(5Z,8Z,11Z)/0:0); enzyme: Glycerol-3-phosphate acyltransferase 1, mitochondrial (Gpam)
3. Transport: LPA(20:3(5Z,8Z,11Z)/0:0) [Mitochondrial Outer Membrane] => LPA(20:3(5Z,8Z,11Z)/0:0) [Endoplasmic Reticulum Membrane]
4. Docosanoyl-CoA + LPA(20:3(5Z,8Z,11Z)/0:0) => Coenzyme A + PA(20:3(5Z,8Z,11Z)/22:0); enzyme: 1-acyl-sn-glycerol-3-phosphate acyltransferase beta (Agpat2)
5. Water + PA(20:3(5Z,8Z,11Z)/22:0) => Phosphate + DG(20:3(5Z,8Z,11Z)/22:0/0:0); enzyme: Phosphatidate phosphatase LPIN1 (Lpin1)
6. Adrenoyl-CoA + DG(20:3(5Z,8Z,11Z)/22:0/0:0) => Coenzyme A + TG(20:3(5Z,8Z,11Z)/22:0/22:4(7Z,10Z,13Z,16Z)); enzyme: Diacylglycerol O-acyltransferase 1 (Dgat1)

Linked pathways:
Glycolysis via Dihydroxyacetone phosphate

Proteins:
Diacylglycerol O-acyltransferase 1 (Dgat1, Q9Z2A7); Glycerol-3-phosphate acyltransferase 1, mitochondrial (Gpam, Q61586); Phosphatidate phosphatase LPIN1 (Lpin1, Q91ZP3); 1-acyl-sn-glycerol-3-phosphate acyltransferase beta (Agpat2, Q8K3K7); Glycerol-3-phosphate dehydrogenase [NAD(+)], cytoplasmic (Gpd1, P13707)

Metabolites:
Adrenoyl-CoA; Coenzyme A; DG(20:3(5Z,8Z,11Z)/22:0/0:0); Dihydroxyacetone phosphate; Docosanoyl-CoA; Glycerol 3-phosphate; Hydrogen Ion; LPA(20:3(5Z,8Z,11Z)/0:0); Meadoyl-CoA; NAD; NADH; PA(20:3(5Z,8Z,11Z)/22:0); Phosphate; TG(20:3(5Z,8Z,11Z)/22:0/22:4(7Z,10Z,13Z,16Z)); Water

References:
PMID 8944226, PMID 3027100, PMID 3755721, PMID 3015943, PMID 11792863, PMID 11138012, PMID 16141072